One subsystem of AGORA 1.03 Bacteroides sp. 1_1_6, a genome-scale metabolic model of Bacteroides sp. 1_1_6: 30 reactions and 20 genes.

reaction | equation | compartment | EC | gene rule | PMID
4-amino-4-deoxychorismate synthase | chorismate + L-glutamine -> 4-amino-4-deoxychorismate + L-glutamate(1-) | cytosol | 2.6.1.85 | 469586.3.peg.1021 or 469586.3.peg.1021 or 469586.3.peg.700 | -
4-aminobenzoate synthase | 4-amino-4-deoxychorismate -> 4-Aminobenzoate + proton + pyruvate | cytosol | 4.1.3.38 | 469586.3.peg.699 | -
dihydropteroate synthase | 2-Amino-4-hydroxy-6-hydroxymethyl-7,8-dihydropteridine + 4-Aminobenzoate -> Dihydropteroate + Water | cytosol | - | 469586.3.peg.3448 | -
dihydrofolate synthase | ATP + Dihydropteroate + L-glutamate(1-) -> ADP + 7,8-Dihydrofolate + proton + hydrogenphosphate | cytosol | 6.3.2.12, 6.3.2.17 | 469586.3.peg.5001 | -
dihydrofolate reductase | 7,8-Dihydrofolate + Nicotinamide adenine dinucleotide phosphate <-> Folate + Nicotinamide adenine dinucleotide phosphate - reduced | cytosol | - | 469586.3.peg.3283 or 469586.3.peg.3833 | -
Dihydrofolate Reductase | 7,8-Dihydrofolate + proton + Nicotinamide adenine dinucleotide phosphate - reduced <-> Nicotinamide adenine dinucleotide phosphate + 5,6,7,8-Tetrahydrofolate | cytosol | 1.5.1.3 | 469586.3.peg.3283 or 469586.3.peg.3833 | -
Folylpolyglutamate Synthetase | ATP + 4 L-glutamate(1-) + 5,6,7,8-Tetrahydrofolate -> pentaglutamyl folate (THF) + ADP + 3 Water + proton + hydrogenphosphate | cytosol | - | 469586.3.peg.5001 | -
TetrahydrofolateL-glutamate gamma-ligase (ADP-forming) | ATP + L-glutamate(1-) + 5,6,7,8-Tetrahydrofolate -> ADP + proton + hydrogenphosphate + Tetrahydrofolyl-[Glu](2) | cytosol | 6.3.2.17 | 469586.3.peg.5001 | -
Formate-Tetrahydrofolate Ligase | ATP + Formate + 5,6,7,8-Tetrahydrofolate -> 10-Formyltetrahydrofolate + ADP + hydrogenphosphate | cytosol | - | 469586.3.peg.731 | -
Folylpolyglutamate Synthetase (10Fthf) | 10-Formyltetrahydrofolate + ATP + 4 L-glutamate(1-) -> 10-formyltetrahydrofolate-[Glu](5) + ADP + 3 Water + proton + hydrogenphosphate | cytosol | - | 469586.3.peg.5001 | -
formyltetrahydrofolate deformylase | 10-Formyltetrahydrofolate + Water -> Formate + proton + 5,6,7,8-Tetrahydrofolate | cytosol | 3.5.1.10 | 469586.3.peg.4419 | -
Glutamate formiminotransferase (EC 2.1.2.5) @ Glutamate formyltransferase | 5-Formiminotetrahydrofolate + L-glutamate(1-) <-> N-Formimidoyl-L-glutamate + proton + 5,6,7,8-Tetrahydrofolate | cytosol | - | 469586.3.peg.1717 | -
Methenyltetrahydrofolate Cyclohydrolase | Water + 5,10-Methenyltetrahydrofolate <-> 10-Formyltetrahydrofolate + proton | cytosol | 1.5.1.15, 3.5.4.9 | 469586.3.peg.4782 or 469586.3.peg.731 | -
dihydropteroate synthase | 4-Aminobenzoate + 6-hydroxymethyl-dihydropterin pyrophosphate -> Dihydropteroate + Diphosphate | cytosol | 2.5.1.15 | 469586.3.peg.3448 | -
dihydropteroate synthase | 2-Amino-4-hydroxy-6-hydroxymethyl-7,8-dihydropteridine diphosphate + 4-Aminobenzoate -> Dihydropteroate + Diphosphate | cytosol | 2.5.1.15 | 469586.3.peg.3448 | -
alkaline phosphatase (Dihydroneopterin) | 7,8-dihydroneopterin 3-triphosphate(4-) + 3 Water -> Dihydroneopterin + 2 proton + 3 hydrogenphosphate | cytosol | 3.1.3.1 | 469586.3.peg.2041 or 469586.3.peg.3506 | -
dihydroneopterin aldolase | Dihydroneopterin -> 2-Amino-4-hydroxy-6-hydroxymethyl-7,8-dihydropteridine + glycolaldehyde | cytosol | - | 469586.3.peg.4206 | -
2-amino-4-hydroxy-6-hydroxymethyldihydropteridine diphosphokinase | 2-Amino-4-hydroxy-6-hydroxymethyl-7,8-dihydropteridine + ATP -> 2-Amino-4-hydroxy-6-hydroxymethyl-7,8-dihydropteridine diphosphate + AMP + proton | cytosol | - | 469586.3.peg.1879 | -
dihydroneopterin aldolase | Dihydroneopterin -> 6-hydroxymethyl dihydropterin + glycolaldehyde | cytosol | - | 469586.3.peg.4206 | -
6-hydroxymethyl-dihydropterin pyrophosphokinase | 6-hydroxymethyl dihydropterin + ATP -> 6-hydroxymethyl-dihydropterin pyrophosphate + AMP + proton | cytosol | 2.7.6.3 | 469586.3.peg.1879 | -
Meso-diaminopimelate D-dehydrogenase | meso-2,6-Diaminoheptanedioate + Water + Nicotinamide adenine dinucleotide phosphate <-> proton + L-2-Amino-6-oxopimelate + Nicotinamide adenine dinucleotide phosphate - reduced + Ammonium | cytosol | - | 469586.3.peg.3173 | -
Formiminotetrahydrofolate Cyclodeaminase (Ec 4.3.1.4) | 5-Formiminotetrahydrofolate + 2 proton <-> 5,10-Methenyltetrahydrofolate + Ammonium | cytosol | - | 469586.3.peg.5129 | -
Methylenetetrahydrofolate Dehydrogenase (NADP) | 5,10-Methylenetetrahydrofolate + Nicotinamide adenine dinucleotide phosphate <-> 5,10-Methenyltetrahydrofolate + Nicotinamide adenine dinucleotide phosphate - reduced | cytosol | 1.5.1.5 | 469586.3.peg.4782 | -
5-Formethyltetrahydrofolate Cyclo-Ligase | 5-formyltetrahydrofolate(2-) + ATP -> ADP + 5,10-Methenyltetrahydrofolate + hydrogenphosphate | cytosol | 6.3.3.2 | 469586.3.peg.2145 | -
methylenetetrahydrofolate reductase NADPH2 | 5-Methyltetrahydrofolate + Nicotinamide adenine dinucleotide phosphate <-> 2 proton + 5,10-Methylenetetrahydrofolate + Nicotinamide adenine dinucleotide phosphate - reduced | cytosol | - | 469586.3.peg.3621 | -
5-Methyltetrahydrofolate:NAD+ Oxidoreductase / Ec:1.5.1.20 | 5-Methyltetrahydrofolate + Nicotinamide adenine dinucleotide <-> 2 proton + 5,10-Methylenetetrahydrofolate + Nicotinamide adenine dinucleotide - reduced | cytosol | - | 469586.3.peg.3621 | -
GTP 7, 8-8, 9-Dihydrolase | GTP + Water -> Formamidopyrimidine nucleoside triphosphate | cytosol | 3.5.4.16 | 469586.3.peg.2493 | -
Formamidopyrimidine Nucleoside Triphosphate 7, 8-8, 9-Dihydrolase | Formamidopyrimidine nucleoside triphosphate + Water -> 2,5-Diaminopyrimidine nucleoside triphosphate + Formate + proton | cytosol | 3.5.4.16 | 469586.3.peg.2493 | -
GTP 7, 8-8, 9-Dihydrolase | 2,5-Diaminopyrimidine nucleoside triphosphate -> 2,5-Diamino-6-(5-triphosphoryl-3,4-trihydroxy-2-oxopentyl)- amino-4-oxopyrimidine | cytosol | 3.5.4.16 | 469586.3.peg.2493 | -
2-Amino-4-Hydroxy-6- (Erythro-1, 2, 3-Trihydroxypropyl) Dihydropteridine Triphosphate 7, 8-8, 9-Dihydrolase | 7,8-dihydroneopterin 3-triphosphate(4-) + Water -> 2,5-Diamino-6-(5-triphosphoryl-3,4-trihydroxy-2-oxopentyl)- amino-4-oxopyrimidine | cytosol | 3.5.4.16 | 469586.3.peg.2493 | -

Genes: 469586.3.peg.699, 469586.3.peg.1021, 469586.3.peg.700, 469586.3.peg.2041, 469586.3.peg.3506, 469586.3.peg.3173, 469586.3.peg.3283, 469586.3.peg.3833, 469586.3.peg.5001, 469586.3.peg.4206, 469586.3.peg.3448, 469586.3.peg.5129, 469586.3.peg.2145, 469586.3.peg.4419, 469586.3.peg.731, 469586.3.peg.1717, 469586.3.peg.1879, 469586.3.peg.3621, 469586.3.peg.4782, 469586.3.peg.2493

Subsystem: Folate metabolism